tetrahydrofolate biosynthesis in an organism or community that the file does not name
Subsystem of akk_GCF_000020225.1 (Zhangjyfree/fast-mic-manuscript), a genome-scale metabolic model of an organism or community that the file does not name. It holds 10 reactions and 3 genes.

1. 10-Formyltetrahydrofolate:L-glutamate ligase (ADP-forming) (rxn01210_c0), EC 6.3.2.12
   ATP + L-Glutamate + 10-Formyltetrahydrofolate → Phosphate + H+ + ADP + 10-Formyl-THF-L-glutamate  (cytosol)
   Genes: NC_010655_1_921

2. 2-amino-4-hydroxy-6-hydroxymethyl-7,8-dihydropteridine:4-aminobenzoate 2-amino-4-hydroxydihydropteridine-6-methenyltransferase (rxn02200_c0), EC 2.5.1.15
   ABEE + 6-hydroxymethyl dihydropterin → H2O + Dihydropteroate  (cytosol)
   Genes: NC_010655_1_1386

3. 7,8-dihydropteroate:L-glutamate ligase (ADP-forming) (rxn01603_c0), EC 6.3.2.12
   ATP + L-Glutamate + Dihydropteroate → Phosphate + H+ + ADP + Dihydrofolate  (cytosol)
   Genes: NC_010655_1_921

4. 5,6,7,8-Tetrahydrofolate:NAD+ oxidoreductase (rxn00684_c0), EC 1.5.1.3
   NAD + Tetrahydrofolate ⇌ H+ + NADH + Dihydrofolate  (cytosol)
   Genes: NC_010655_1_2038

5. 5,6,7,8-Tetrahydrofolate:NADP+ oxidoreductase (rxn00686_c0), EC 1.5.1.3
   NADP + Tetrahydrofolate ⇌ H+ + NADPH + Dihydrofolate  (cytosol)
   Genes: NC_010655_1_2038

6. Dihydrofolate:NAD+ oxidoreductase (rxn01601_c0), EC 1.5.1.3
   NAD + Dihydrofolate ⇌ H+ + NADH + Folate  (cytosol)
   Genes: NC_010655_1_2038

7. Dihydrofolate:NADP+ oxidoreductase (rxn01602_c0), EC 1.5.1.3
   H+ + NADPH + Folate → NADP + Dihydrofolate  (cytosol)
   Genes: NC_010655_1_2038

8. 5,6,7,8-tetrahydrofolate:NADP+ oxidoreductase (rxn12649_c0), EC 1.5.1.3
   2 H+ + 2 NADPH + Folate → 2 NADP + Tetrahydrofolate  (cytosol)
   Genes: NC_010655_1_2038

9. 5,6,7,8-Tetrahydrofolate:NAD+ oxidoreductase (rxn14120_c0), EC 1.5.1.3
   2 H+ + 2 NADH + Folate → 2 NAD + Tetrahydrofolate  (cytosol)
   Genes: NC_010655_1_2038

10. 2-amino-4-hydroxy-6-hydroxymethyl-7,8-dihydropteridine-diphosphate:4-aminobenzoate 2-amino-4-hydroxydihydropteridine-6-methenyltransferase (rxn02201_c0), EC 2.5.1.15
   ABEE + 2-Amino-4-hydroxy-6-hydroxymethyl-7-8-dihydropteridinediphosphate → PPi + H+ + Dihydropteroate  (cytosol)
   Genes: NC_010655_1_1386